MetaCyc:L-arginine biosynthesis I (via L-ornithine) in Arabidopsis thaliana
Subsystem of Model Exported from COBRA Toolbox (emilpaulitz/PCM), a genome-scale metabolic model of Arabidopsis thaliana. It holds 4 reactions and 5 genes.

1. CBP synthase (CBPS_h), EC 6.3.5.5
   H2O, water + 2 Adenosine 5-triphosphate + Glutamine + Bicarbonate -> 2 Adenosine 5-diphosphate + Orthophosphate + Glutamate + 2 H+, proton + Carbamoyl phosphate  (chloroplast)
   Genes: lcl_JACBKZ010000003.1_prot_KAF5954104.1_819 and CARA [At3g27740]

2. 2-(Nomega-L-arginino)succinate arginine-lyase (fumarate-forming) (R01086), EC 4.3.2.1
   N-(L-Arginino)succinate <-> L-Arginine + 2 H+, proton + Fumarate  (chloroplast)
   Genes: HYC85_008230

3. Carbamoyl-phosphate:L-ornithine carbamoyltransferase (R01398), EC 2.1.3.3
   L-Ornithine + Carbamoyl phosphate <-> Orthophosphate + L-Citrulline  (chloroplast)
   Genes: lcl_JACBKZ010000009.1_prot_KAF5943014.1_1614

4. L-Citrulline:L-aspartate ligase (AMP-forming) (R01954), EC 6.3.4.5
   Adenosine 5-triphosphate + Aspartate + L-Citrulline -> Diphosphate, Pyrophosphate + Adenosine 5-monophosphate + N-(L-Arginino)succinate  (chloroplast)
   Genes: lcl_JACBKZ010000014.1_prot_KAF5932997.1_1504